One subsystem of AGORA2 Acinetobacter baumannii AB 2008 15 70, a genome-scale metabolic model of Acinetobacter baumannii AB 2008 15 70, version 2.01: 22 reactions and 25 genes.

1. O-Acetyl-L-homoserine acetate-lyase, EC 2.5.1.49
   O-Acetyl-L-homoserine + Reduced thioredoxin + thiosulfate(2-) <-> Acetate + H+ + L-homocysteine + Sulfite + Oxidized thioredoxin  (cytosol)
   Genes: B755_RS0113555 or B755_RS0104845

2. cysteine synthase (Thiosulfate), EC 2.5.1.47
   O-Acetyl-L-serine + Reduced thioredoxin + thiosulfate(2-) <-> Acetate + L-cysteine + H+ + Sulfite + Oxidized thioredoxin  (cytosol)
   Genes: B755_RS0106750

3. Cysteine Desulfhydrase, EC 4.4.1.1
   L-cysteine + H2O -> Hydrogen sulfide + Ammonium + Pyruvate  (cytosol)
   Genes: B755_RS0114990

4. O-acetylhomoserine (thiol)-lyase, EC 2.5.1.49
   O-Acetyl-L-homoserine + Hydrogen sulfide -> Acetate + H+ + L-homocysteine  (cytosol)
   Genes: 1221259.3.2516.peg or 1221259.3.908.peg

5. Adenosylhomocysteinase, EC 3.3.1.1
   S-Adenosyl-L-homocysteine + H2O <-> Adenosine + L-homocysteine  (cytosol)
   Genes: B755_RS0107890

6. Cystathionine Beta-Synthase, EC 4.2.1.22
   L-homocysteine + L-serine -> L-cystathionine + H2O  (cytosol)
   Genes: 1221259.3.1253_5.peg or 1221259.3.2263_7.peg

7. cystathionine b-lyase, EC 4.4.1.8
   L-cystathionine + H2O -> L-homocysteine + Ammonium + Pyruvate  (cytosol)
   Genes: 1221259.3.2802_18.peg

8. homocysteine S-methyltransferase, EC 2.1.1.10
   S-Adenosyl-L-methionine + L-homocysteine -> S-Adenosyl-L-homocysteine + H+ + L-methionine  (cytosol)
   Genes: 1221259.3.2465.peg

9. Methyltransferase, EC 2.1.1.-
   5 Methyltetrahydropteroyltri L glutamate + S-Adenosyl-L-homocysteine + H+ <-> S-Adenosyl-L-methionine + Tetrahydropteroyltri L glutamate  (cytosol)
   Genes: B755_RS0106510

10. S-adenosylhomocysteine nucleosidase reversible, EC 3.2.2.9
   S-Adenosyl-L-homocysteine + H2O <-> Adenine + S-Ribosyl-L-homocysteine  (cytosol)
   Genes: B755_RS0120725 and B755_RS0120725

11. Methionine Adenosyltransferase, EC 2.5.1.6
   ATP + H2O + L-methionine -> S-Adenosyl-L-methionine + phosphate + Diphosphate  (cytosol)
   Genes: B755_RS0118080

12. L-methionine-S-oxide reductase, reversible, EC 1.8.4.13, 1.8.4.14
   L-Methionine Sulfoxide + Reduced thioredoxin <-> H2O + L-methionine + Oxidized thioredoxin  (cytosol)
   Genes: B755_RS0114145

13. Homocysteine Methyltransferase, EC 2.1.1.10
   L-homocysteine + S-Methyl-L-methionine -> H+ + 2 L-methionine  (cytosol)
   Genes: B755_RS0113290

14. Methionine Synthase, EC 2.1.1.13
   5-Methyltetrahydrofolate + L-homocysteine -> H+ + L-methionine + 5,6,7,8-Tetrahydrofolate  (cytosol)
   Genes: 1221259.3.2171.peg

15. 5 methyltetrahydropteroyltriglutamate homocysteine S methyltransferase, EC 2.1.1.14
   5 Methyltetrahydropteroyltri L glutamate + L-homocysteine -> L-methionine + Tetrahydropteroyltri L glutamate  (cytosol)
   Genes: 1221259.3.1217_18.peg

16. cysteine synthase, EC 2.5.1.47
   O-Acetyl-L-serine + Hydrogen sulfide -> Acetate + L-cysteine + H+  (cytosol)
   Genes: 1221259.3.1253_5.peg or 1221259.3.2263_7.peg

17. O-succinylhomoserine lyase (H2S), irreversible, EC 4.2.99.9
   Hydrogen sulfide + O-Succinyl-L-homoserine -> H+ + L-homocysteine + Succinate  (cytosol)
   Genes: B755_RS0113555 or B755_RS0104845

18. homoserine O-succinyltransferase, EC 2.3.1.46
   L-homoserine + Succinyl-CoA -> CoA + O-Succinyl-L-homoserine  (cytosol)
   Genes: 1221259.3.2612.peg

19. RE3009C
   Phosphoadenosine phosphosulfate + Reduced thioredoxin -> 2 H+ + adenosine 3,5-bismonophosphate(4-) + Sulfite + Oxidized thioredoxin  (cytosol)
   Genes: B755_RS0105550 and (B755_RS0105550 or B755_RS0106635)

20. Serine acetyltransferase (EC 2.3.1.30)
   Acetyl-CoA + L-serine -> O-Acetyl-L-serine + CoA  (cytosol)
   Genes: 1221259.3.1580_1.peg or 1221259.3.3826_1.peg

21. 2-keto-4-methylthiobutyrate transamination, EC 2.6.1.5, 2.6.1.57
   2-keto-4-methylthiobutyrate + L-glutamate -> 2-Oxoglutarate + L-methionine  (cytosol)
   Genes: B755_RS0111245

22. L-Serine Ammonia-Lyase Ec:4.3.1.17
   L-serine -> Ammonium + Pyruvate  (cytosol)
   Genes: B755_RS0103840 and B755_RS0103840

Genes: B755_RS0106510, B755_RS0107890, B755_RS0120725, 1221259.3.2516.peg, 1221259.3.908.peg, B755_RS0113555, B755_RS0104845, B755_RS0114990, 1221259.3.1253_5.peg, 1221259.3.2263_7.peg, B755_RS0106750, 1221259.3.2802_18.peg, 1221259.3.2465.peg, B755_RS0113290, 1221259.3.2612.peg, B755_RS0118080, 1221259.3.2171.peg, B755_RS0114145, 1221259.3.1217_18.peg, B755_RS0105550, B755_RS0106635, 1221259.3.1580_1.peg, 1221259.3.3826_1.peg, B755_RS0111245, B755_RS0103840

Subsystem: Methionine and cysteine metabolism